Lactobacillus fermentum strain HFB3 (Tjmoutinho/Lactobacillus): Geraniol degradation
Organism: Limosilactobacillus fermentum
4 reactions and 4 genes.
The model file names no subsystems; reactions are grouped by the subsystem or pathway that their identifiers have in BiGG, VMH, KEGG or MetaCyc, so a group may be only a fragment of its pathway.

1. rxn07875 (rxn07875_c), EC 1.2.1.-, 1.2.1.86
   H2O + NAD + Geranial <-> NADH + 2 H+ + Geranic acid  (cytosol)
   Genes: 1613__SBML_DOTSBML_DOT__peg.754 or 1613__SBML_DOTSBML_DOT__peg.755

2. rxn07876 (rxn07876_c), EC 1.2.1.-
   H2O + NAD + (R)-(+)-Citronellal <-> NADH + 2 H+ + Citronellate  (cytosol)
   Genes: 1613__SBML_DOTSBML_DOT__peg.754 or 1613__SBML_DOTSBML_DOT__peg.755

3. rxn07885 (rxn07885_c), EC 1.2.1.-
   H2O + NAD + (S)-(-)-Citronellal <-> NADH + 2 H+ + Citronellate  (cytosol)
   Genes: 1613__SBML_DOTSBML_DOT__peg.754 or 1613__SBML_DOTSBML_DOT__peg.755

4. 3-hydroxy-5-methylhex-4-enoyl-CoA:NAD+ oxidoreductase (rxn07883_c), EC 1.1.1.35
   NAD + 3-Hydroxy-5-methylhex-4-enoyl-CoA <-> NADH + H+ + 5-Methyl-3-oxo-4-hexenoyl-CoA  (cytosol)
   Genes: 1613__SBML_DOTSBML_DOT__peg.563 or 1613__SBML_DOTSBML_DOT__peg.564